Fructose and mannose metabolism in Gardnerella vaginalis
Subsystem of 2702.469 (emmamglass/bacterialvaginosis_interactions), a genome-scale metabolic model of Gardnerella vaginalis. It holds 5 reactions and 5 genes.
The model file names no subsystems; reactions are grouped by the subsystem or pathway that their identifiers have in BiGG, VMH, KEGG or MetaCyc, so a group may be only a fragment of its pathway.
Identifiers like gvg:HMPREF0421_20695 are KEGG genes, often of other species, which seem to stand in for this genome's matching genes.

1. L-Fuconate hydro-lyase (rxn02617_c), EC 4.2.1.68
   L-Fuconate -> 2-Dehydro-3-deoxy-L-fuconate + H2O  (cytosol)
   Genes: gvg:HMPREF0421_20695

2. Mannose-1-Phosphate Guanylyltransferase (rxn33633_c), EC 2.7.7.13
   D-Mannose1-phosphate + GTP -> GDP-mannose + PPi  (cytosol)
   Genes: ful:C4N20_04100

3. D-Mannose 6-phosphate 1,6-phosphomutase (rxn32754_c), EC 5.4.2.8
   D-Mannose1-phosphate <-> D-mannose-6-phosphate  (cytosol)
   Genes: actz:CWT12_07370

4. L-fucose:NAD+ 1-oxidoreductase (rxn14044_c), EC 1.1.1.122
   L-Fucose + NAD <-> L-Fucono-1,5-lactone + NADH + H+  (cytosol)
   Genes: gvg:HMPREF0421_20694

5. D-Fructose 1-phosphate D-glyceraldehyde-3-phosphate-lyase (rxn38459_c), EC 4.1.2.13
   D-fructose-1-phosphate <-> D-Glyceraldehyde + Glycerone-phosphate  (cytosol)
   Genes: gvg:HMPREF0421_20056